D-galactose degradation I (Leloir pathway) in an organism or community that the file does not name
Subsystem of bin_155 (David-Lee86/min-com-choc), a genome-scale metabolic model of an organism or community that the file does not name. It holds 5 reactions and 11 genes.

1. D-galactose 1-epimerase (ALDOSE1EPIM-RXN)
   β-D-galactopyranose => α-D-galactopyranose  (cytosol)
   Genes: bin_155_contig687_4548_4700_-

2. ATP:D-galactose 1-phosphotransferase (GALACTOKIN-RXN)
   α-D-galactopyranose + ATP => H+ + α-D-galactose 1-phosphate + ADP  (cytosol)
   Genes: (bin_155_contig687_4141_4281_-) or (bin_155_contig687_3115_3585_-)

3. UDPglucose:alpha-D-galactose-1-phosphate uridylyltransferase (GALACTURIDYLYLTRANS-RXN)
   UDP-α-D-glucose + α-D-galactose 1-phosphate => UDP-α-D-galactose + α-D-glucopyranose 1-phosphate  (cytosol)

4. UDPglucose 4-epimerase (UDPGLUCEPIM-RXN)
   UDP-α-D-glucose <=> UDP-α-D-galactose  (cytosol)

5. alpha-D-Glucose 1-phosphate 1,6-phosphomutase (PHOSPHOGLUCMUT-RXN)
   α-D-glucopyranose 1-phosphate <=> D-glucopyranose 6-phosphate  (cytosol)
   Genes: (bin_155_contig389_5808_6599_+) or (bin_155_contig1021_4970_5125_-) or (bin_155_contig1021_4347_4685_-) or (bin_155_contig389_7310_7513_+) or (bin_155_contig1021_3891_4085_-) or (bin_155_contig389_6811_7296_+) or (bin_155_contig1021_4122_4259_-) or (bin_155_contig1021_3716_3928_-)

Genes: bin_155_contig389_5808_6599_+, bin_155_contig1021_4970_5125_-, bin_155_contig1021_4347_4685_-, bin_155_contig389_7310_7513_+, bin_155_contig1021_3891_4085_-, bin_155_contig389_6811_7296_+, bin_155_contig1021_4122_4259_-, bin_155_contig1021_3716_3928_-, bin_155_contig687_4548_4700_-, bin_155_contig687_4141_4281_-, bin_155_contig687_3115_3585_-